iAK888 (pwendering/respiration_modelling): Fatty acid biosynthesis
Organism: an organism or community that the file does not name
51 reactions and 15 genes.

reaction | equation | compartment | EC | gene rule | PMID
Ar0416: malonyl CoA-acyl carrier protein transacylase | malonyl-CoA + acyl-carrier-protein <=> coenzyme-A + malonyl-ACP | cytoplasm | 2.3.1.39 | (SPLC1_S082700 and SPLC1_S102770) or (SPLC1_S543120 and SPLC1_S102770) | -
Ar0453: long-chain-fatty-acid CoA ligase | ATP + coenzyme-A + Hexadecanoate (n-C16:0) => AMP + diphosphate + Palmitoyl-CoA (n-C16:0CoA) | cytoplasm | 6.2.1.3 | SPLC1_S082720 or SPLC1_S370760 | -
Ar0418: 3-oxoacyl-(acyl-carrier-protein) synthase III and II | H+ + acetyl-CoA + malonyl-ACP => CO2 + coenzyme-A + acetoacetyl-ACP | cytoplasm | 2.3.1.180, 2.3.1.179 | SPLC1_S543110 or SPLC1_S010960 or SPLC1_S102760 | -
Ar0419: 3-oxoacyl-(acyl-carrier protein) reductase 2 (actACP) | H+ + NADPH + acetoacetyl-ACP <=> NADP+ + (3R)-3-Hydroxyacyl-[acyl-carrier-protein] | cytoplasm | 1.1.1.100 | SPLC1_S410570 or SPLC1_S542170 or SPLC1_S100050 or SPLC1_S360110 or SPLC1_S360120 | -
Ar0420: crotonoyl-(acyl-carrier-protein) hydratase (3haACP) | (3R)-3-Hydroxyacyl-[acyl-carrier-protein] => H2O + But-2-enoyl-[acyl-carrier-protein] | cytoplasm | 4.2.1.59 | SPLC1_S310290 | -
Ar0421: enoyl-(acyl-carrier-protein) reductase (NADPH) | H+ + NADPH + But-2-enoyl-[acyl-carrier-protein] => NADP+ + Butyryl-ACP-(n-C4:0ACP) | cytoplasm | 1.3.1.10 | SPLC1_S520970 | -
Ar0422: 3-oxoacyl-(acyl-carrier-protein) synthase (butACP) | H+ + malonyl-ACP + Butyryl-ACP-(n-C4:0ACP) => CO2 + acyl-carrier-protein + 3-Oxohexanoyl-[acyl-carrier-protein] | cytoplasm | 2.3.1.179 | SPLC1_S543110 and SPLC1_S102770 | -
Ar0423: 3-oxoacyl-(acyl-carrier protein) reductase 2 (3ohexACP) | H+ + NADPH + 3-Oxohexanoyl-[acyl-carrier-protein] <=> NADP+ + (R)-3-Hydroxyhexanoyl-[acyl-carrier-protein] | cytoplasm | 1.1.1.100 | SPLC1_S410570 or SPLC1_S542170 or SPLC1_S100050 or SPLC1_S360110 or SPLC1_S360120 | -
Ar0424: crotonoyl-(acyl-carrier-protein) hydratase (3hhexACP) | (R)-3-Hydroxyhexanoyl-[acyl-carrier-protein] => H2O + trans-Hex-2-enoyl-[acyl-carrier-protein] | cytoplasm | 4.2.1.59 | SPLC1_S310290 | -
Ar0425: enoyl-(acyl-carrier-protein) reductase (NADPH) | H+ + NADPH + trans-Hex-2-enoyl-[acyl-carrier-protein] => NADP+ + Hexanoyl-ACP-(n-C6:0ACP) | cytoplasm | 1.3.1.10 | SPLC1_S520970 | -
Ar0426: 3-oxoacyl-(acyl-carrier-protein) synthase (hexACP) | H+ + malonyl-ACP + Hexanoyl-ACP-(n-C6:0ACP) => CO2 + acyl-carrier-protein + 3-Oxooctanoyl-[acyl-carrier-protein] | cytoplasm | 2.3.1.179 | SPLC1_S543110 and SPLC1_S102770 | -
Ar0427: 3-oxoacyl-(acyl-carrier protein) reductase 2 (3ooctACP) | H+ + NADPH + 3-Oxooctanoyl-[acyl-carrier-protein] <=> NADP+ + (R)-3-Hydroxyoctanoyl-[acyl-carrier-protein] | cytoplasm | 1.1.1.100 | SPLC1_S410570 or SPLC1_S542170 or SPLC1_S100050 or SPLC1_S360110 or SPLC1_S360120 | -
Ar0428: crotonoyl-(acyl-carrier-protein) hydratase (3hoctACP) | (R)-3-Hydroxyoctanoyl-[acyl-carrier-protein] => H2O + trans-Oct-2-enoyl-[acyl-carrier-protein] | cytoplasm | 4.2.1.59 | SPLC1_S310290 | -
Ar0429: enoyl-(acyl-carrier-protein) reductase (NADPH) | H+ + NADPH + trans-Oct-2-enoyl-[acyl-carrier-protein] => NADP+ + Octanoyl-ACP-(n-C8:0ACP) | cytoplasm | 1.3.1.10 | SPLC1_S520970 | -
Ar0430: 3-oxoacyl-(acyl-carrier-protein) synthase (ocACP) | H+ + malonyl-ACP + Octanoyl-ACP-(n-C8:0ACP) => CO2 + acyl-carrier-protein + 3-Oxodecanoyl-[acyl-carrier-protein] | cytoplasm | 2.3.1.179 | SPLC1_S543110 and SPLC1_S102770 | -
Ar0431: 3-oxoacyl-(acyl-carrier protein) reductase 2 (3odecACP) | H+ + NADPH + 3-Oxodecanoyl-[acyl-carrier-protein] <=> NADP+ + (R)-3-Hydroxydecanoyl-[acyl-carrier-protein] | cytoplasm | 1.1.1.100 | SPLC1_S410570 or SPLC1_S542170 or SPLC1_S100050 or SPLC1_S360110 or SPLC1_S360120 | -
Ar0432: 3-hydroxydecanoyl-(acyl-carrier-protein) dehydratase | (R)-3-Hydroxydecanoyl-[acyl-carrier-protein] => H2O + trans-Dec-2-enoyl-[acyl-carrier-protein] | cytoplasm | 4.2.1.60 | SPLC1_S310290 | -
Ar0433: enoyl-(acyl-carrier-protein) reductase (NADPH) | H+ + NADPH + trans-Dec-2-enoyl-[acyl-carrier-protein] => NADP+ + Decanoyl-ACP-(n-C10:0ACP) | cytoplasm | 1.3.1.10 | SPLC1_S520970 | -
Ar0434: 3-oxoacyl-(acyl-carrier-protein) synthase (dcaACP) | H+ + malonyl-ACP + Decanoyl-ACP-(n-C10:0ACP) => CO2 + acyl-carrier-protein + 3-Oxododecanoyl-[acyl-carrier-protein] | cytoplasm | 2.3.1.179 | SPLC1_S543110 and SPLC1_S102770 | -
Ar0435: 3-oxoacyl-(acyl-carrier protein) reductase 2 (3oddecACP) | H+ + NADPH + 3-Oxododecanoyl-[acyl-carrier-protein] <=> NADP+ + (R)-3-Hydroxydodecanoyl-[acyl-carrier-protein] | cytoplasm | 1.1.1.100 | SPLC1_S410570 or SPLC1_S542170 or SPLC1_S100050 or SPLC1_S360110 or SPLC1_S360120 | -
Ar0436: 3- hydroxypalmitoyl-(acyl-carrier-protein) dehydratase (3hddecACP) | (R)-3-Hydroxydodecanoyl-[acyl-carrier-protein] => H2O + trans-Dodec-2-enoyl-[acyl-carrier-protein] | cytoplasm | 4.2.1.61 | SPLC1_S310290 | -
Ar0437: enoyl-(acyl-carrier-protein) reductase (NADPH) | H+ + NADPH + trans-Dodec-2-enoyl-[acyl-carrier-protein] => NADP+ + Dodecanoyl-ACP-(n-C12:0ACP) | cytoplasm | 1.3.1.10 | SPLC1_S520970 | -
Ar0438: 3-oxoacyl-(acyl-carrier-protein) synthase (ddcaACP) | H+ + malonyl-ACP + Dodecanoyl-ACP-(n-C12:0ACP) => CO2 + acyl-carrier-protein + 3-Oxotetradecanoyl-[acyl-carrier-protein] | cytoplasm | 2.3.1.179 | SPLC1_S543110 and SPLC1_S102770 | -
Ar0439: 3-oxoacyl-(acyl-carrier protein) reductase 2 (3omrsACP) | H+ + NADPH + 3-Oxotetradecanoyl-[acyl-carrier-protein] <=> NADP+ + (R)-3-hydroxymyristoyl-ACP | cytoplasm | 1.1.1.100 | SPLC1_S410570 or SPLC1_S542170 or SPLC1_S100050 or SPLC1_S360110 or SPLC1_S360120 | -
Ar0440: 3- hydroxypalmitoyl-(acyl-carrier-protein) dehydratase (3hmrsACP) | (R)-3-hydroxymyristoyl-ACP => H2O + trans-Tetradec-2-enoyl-[acyl-carrier-protein] | cytoplasm | 4.2.1.61 | SPLC1_S310290 | -
Ar0441: enoyl-(acyl-carrier-protein) reductase (NADPH) | H+ + NADPH + trans-Tetradec-2-enoyl-[acyl-carrier-protein] => NADP+ + Myristoyl-ACP-(n-C14:0ACP) | cytoplasm | 1.3.1.10 | SPLC1_S520970 | -
Ar0442: 3-oxoacyl-(acyl-carrier-protein) synthase (myrsACP) | H+ + malonyl-ACP + Myristoyl-ACP-(n-C14:0ACP) => CO2 + acyl-carrier-protein + 3-Oxohexadecanoyl-[acyl-carrier-protein] | cytoplasm | 2.3.1.179 | SPLC1_S543110 and SPLC1_S102770 | -
Ar0443: 3-oxoacyl-(acyl-carrier protein) reductase 2 (3opalmACP) | H+ + NADPH + 3-Oxohexadecanoyl-[acyl-carrier-protein] <=> NADP+ + R-3-hydroxypalmitoyl-[acyl-carrier-protein] | cytoplasm | 1.1.1.100 | SPLC1_S410570 or SPLC1_S542170 or SPLC1_S100050 or SPLC1_S360110 or SPLC1_S360120 | -
Ar0444: 3- hydroxypalmitoyl-(acyl-carrier-protein) dehydratase (3hpalmACP) | R-3-hydroxypalmitoyl-[acyl-carrier-protein] => H2O + trans-Hexadec-2-enoyl-[acyl-carrier-protein] | cytoplasm | 4.2.1.61 | SPLC1_S310290 | -
Ar0445: enoyl-(acyl-carrier-protein) reductase (NADPH) | H+ + NADPH + trans-Hexadec-2-enoyl-[acyl-carrier-protein] => NADP+ + Palmitoyl-ACP-(n-C16:0ACP) | cytoplasm | 1.3.1.10 | SPLC1_S520970 | -
Ar0446: 3-oxoacyl-(acyl-carrier-protein) synthase (palmACP) | H+ + malonyl-ACP + Palmitoyl-ACP-(n-C16:0ACP) => CO2 + acyl-carrier-protein + 3-Oxooctadecanoyl-[acyl-carrier-protein] | cytoplasm | 2.3.1.179 | SPLC1_S543110 and SPLC1_S102770 | -
Ar0447: 3-oxoacyl-(acyl-carrier protein) reductase 2 (3ooctdACP) | H+ + NADPH + 3-Oxooctadecanoyl-[acyl-carrier-protein] <=> NADP+ + (R)-3-Hydroxyoctadecanoyl-[acyl-carrier-protein] | cytoplasm | 1.1.1.100 | SPLC1_S410570 or SPLC1_S542170 or SPLC1_S100050 or SPLC1_S360110 or SPLC1_S360120 | -
Ar0448: 3- hydroxypalmitoyl-(acyl-carrier-protein) dehydratase (3hoctaACP) | (R)-3-Hydroxyoctadecanoyl-[acyl-carrier-protein] => H2O + trans-octadec-2-enoyl-[acyl-carrier-protein] | cytoplasm | 4.2.1.61 | SPLC1_S310290 | -
Ar0449: enoyl-(acyl-carrier-protein) reductase (NADPH) | H+ + NADPH + trans-octadec-2-enoyl-[acyl-carrier-protein] => NADP+ + Octadecanoyl-ACP-(n-C18:0ACP) | cytoplasm | 1.3.1.10 | SPLC1_S520970 | -
Ar0417: 3-oxoacyl-(acyl carrier protein) synthase III | acetyl-CoA + acyl-carrier-protein => coenzyme-A + acetyl-ACP | cytoplasm | 2.3.1.180 | SPLC1_S543110 and SPLC1_S102770 | -
Ar0450: 3-oxoacyl-(acyl-carrier-protein) synthase (acACP) | H+ + malonyl-ACP + acetyl-ACP => CO2 + acyl-carrier-protein + acetoacetyl-ACP | cytoplasm | 2.3.1.179 | SPLC1_S543110 and SPLC1_S102770 | -
Ar0452: fatty-acyl-ACP hydrolase | H2O + Palmitoyl-ACP-(n-C16:0ACP) => H+ + acyl-carrier-protein + Hexadecanoate (n-C16:0) | cytoplasm | 3.1.2.14 | - | -
Ar0454: cdec3eACP convesion | trans-Dec-2-enoyl-[acyl-carrier-protein] <=> cis-dec-3-enoyl-[acyl-carrier protein] (n-C10:1) | cytoplasm | - | - | -
Ar0455: 3ocddec5eACP synthesis | H+ + malonyl-ACP + cis-dec-3-enoyl-[acyl-carrier protein] (n-C10:1) => CO2 + acyl-carrier-protein + 3-oxo-cis-dodec-5-enoyl-[acyl-carrier protein] | cytoplasm | 2.3.1.179 | SPLC1_S543110 and SPLC1_S102770 | -
Ar0456: 3hcddec5eACP synthesis | H+ + NADPH + 3-oxo-cis-dodec-5-enoyl-[acyl-carrier protein] => NADP+ + (R)-3-hydroxy-cis-dodec-5-enoyl-[acyl-carrier protein] | cytoplasm | 1.1.1.100 | SPLC1_S410570 or SPLC1_S542170 or SPLC1_S100050 or SPLC1_S360110 or SPLC1_S360120 | -
Ar0457: t3c5ddeceACP synthesis | (R)-3-hydroxy-cis-dodec-5-enoyl-[acyl-carrier protein] => H2O + trans-3-cis-5-dodecenoyl-[acyl-carrier protein] | cytoplasm | 4.2.1.61 | SPLC1_S310290 | -
Ar0458: cddec5eACP synthesis | H+ + NADPH + trans-3-cis-5-dodecenoyl-[acyl-carrier protein] => NADP+ + Cis-dodec-5-enoyl-[acyl-carrier protein] (n-C12:1) | cytoplasm | 1.3.1.10 | SPLC1_S520970 | -
Ar0459: 3ocmrs7eACP synthesis | H+ + malonyl-ACP + Cis-dodec-5-enoyl-[acyl-carrier protein] (n-C12:1) => CO2 + acyl-carrier-protein + 3-oxo-cis-myristol-7-eoyl-[acyl-carrier protein] | cytoplasm | 2.3.1.179 | SPLC1_S543110 and SPLC1_S102770 | -
Ar0460: 3hcmrs7eACP synthesis | H+ + NADPH + 3-oxo-cis-myristol-7-eoyl-[acyl-carrier protein] => NADP+ + (R)-3-hydroxy-cis-myristol-7-eoyl-[acyl-carrier protein] | cytoplasm | 1.1.1.100 | SPLC1_S410570 or SPLC1_S542170 or SPLC1_S100050 or SPLC1_S360110 or SPLC1_S360120 | -
Ar0461: t3c7mrseACP synthesis | (R)-3-hydroxy-cis-myristol-7-eoyl-[acyl-carrier protein] => H2O + trans-3-cis-7-myristoleoyl-[acyl-carrier protein] | cytoplasm | 4.2.1.61 | SPLC1_S310290 | -
Ar0462: tdeACP synthesis | H+ + NADPH + trans-3-cis-7-myristoleoyl-[acyl-carrier protein] => NADP+ + Cis-tetradec-7-enoyl-[acyl-carrier protein] (n-C14:1) | cytoplasm | 1.3.1.10 | SPLC1_S520970 | -
Ar0463: 3ocpalm9eACP synthesis | H+ + malonyl-ACP + Cis-tetradec-7-enoyl-[acyl-carrier protein] (n-C14:1) => CO2 + acyl-carrier-protein + 3-oxo-cis-palm-9-eoyl-[acyl-carrier protein] | cytoplasm | 2.3.1.179 | SPLC1_S543110 and SPLC1_S102770 | -
Ar0464: 3hcpalm9eACP synthesis | H+ + NADPH + 3-oxo-cis-palm-9-eoyl-[acyl-carrier protein] => NADP+ + (R)-3-hydroxy-cis-palm-9-eoyl-[acyl-carrier protein] | cytoplasm | 1.1.1.100 | SPLC1_S410570 or SPLC1_S542170 or SPLC1_S100050 or SPLC1_S360110 or SPLC1_S360120 | -
Ar0465: t3c9palmeACP synthesis | (R)-3-hydroxy-cis-palm-9-eoyl-[acyl-carrier protein] => H2O + trans-3-cis-9-palmitoleoyl-[acyl-carrier protein] | cytoplasm | 4.2.1.61 | SPLC1_S310290 | -
Ar0466: hdeACP synthesis | H+ + NADPH + trans-3-cis-9-palmitoleoyl-[acyl-carrier protein] => NADP+ + cis-hexadec-9-enoyl-[acyl-carrier-protein]-(n-C16:1) | cytoplasm | 1.3.1.10 | SPLC1_S520970 | -
Ar0451: malonyl coenzyme A-acyl carrier protein transacylase | H+ + malonyl-ACP => CO2 + acetyl-ACP | cytoplasm | 2.3.1.179 | SPLC1_S543110 | -